Reactions with no subsystem in Acidaminococcus intestini RyC-MR95
Subsystem of AGORA 1.03 Acidaminococcus intestini RyC-MR95, a genome-scale metabolic model of Acidaminococcus intestini RyC-MR95. It holds 3 reactions and 7 genes.

1. ATP synthase (four protons for one ATP)
   ADP [cytosol] + 4 H+ [extracellular space] + phosphate [cytosol] -> ATP [cytosol] + H2O [cytosol] + 3 H+ [cytosol]
   Genes: 568816.8.peg.1775 and 568816.8.peg.1774 and 568816.8.peg.1770 and 568816.8.peg.1771 and 568816.8.peg.1772 and 568816.8.peg.1776 and 568816.8.peg.1769

2. hydrogen:ferredoxin oxidoreductase
   Reduced ferredoxin -> Oxidized ferredoxin + Hydrogen  (cytosol)

3. biomass345
   0.0030965 10-Formyltetrahydrofolate + 0.0030965 2-Demethylmenaquinone 8 + 0.0030965 5-Methyltetrahydrofolate + 0.0030965 acyl carrier protein + 0.025011 Peptidoglycan polymer (n subunits) + 0.0030965 Adenosylcobalamin + 0.42793 L-alanine + 0.0030965 S-Adenosyl-L-methionine + 0.2467 L-argininium(1+) + 0.20083 L-asparagine + 0.20083 L-aspartate(1-) + 40.1102 ATP + 0.0030965 calcium(2+) + 0.0030965 Chloride + 0.010648 cardiolipin (tetraoctadecanoyl, n-C18:0) + 0.010648 cardiolipin (14-methyl-hexadecanoyl, anteiso-C17) + 0.010648 cardiolipin (15-methyl-hexadecanoyl, iso-C17) + 0.0030965 CoA + 0.0030965 Co2+ + 0.025011 core oligosaccharide lipid A + 0.084104 CTP + 0.0030965 Cu2+ + 0.076146 L-cysteine + 0.016021 dATP + 0.016021 dCTP + 0.016021 dGTP + DNA replication + 0.016021 dTTP + 0.0030965 FAD + 0.0030965 Fe2+ + 0.0030965 Fe3+ + 0.21909 L-glutamine + 0.21909 L-glutamate(1-) + 0.50987 Glycine + 0.0030965 Reduced glutathione + 0.13541 GTP + 35.5403 H2O + 0.079264 L-histidine + 0.2418 L-isoleucine + 0.0030965 potassium + 0.37539 L-leucine + 0.28544 L-lysinium(1+) + 0.1278 L-methionine + 0.0030965 magnesium + 0.0030965 Mn2+ + 0.0030965 Menaquinone 8 + 0.0030965 NAD+ + 0.0030965 NADP+ + 0.010648 phosphatidylethanolamine (dioctadecanoyl, n-C18:0) + 0.010648 Phosphatidylethanolamine (14-methyl-hexadecanoyl, anteiso-C17) + 0.010648 Phosphatidylethanolamine (15-methyl-hexadecanoyl, iso-C17) + 0.010648 Phosphatidylglycerol (dioctadecanoyl, n-C18:0) + 0.010648 Phosphatidylglycerol (14-methyl-hexadecanoyl, anteiso-C17) + 0.010648 Phosphatidylglycerol (15-methyl-hexadecanoyl, iso-C17) + 0.15452 L-phenylalanine + 0.0030965 Protoheme + 0.18435 L-proline + Protein biosynthesis + 0.0030965 Putrescine + 0.0030965 Pyridoxal 5-phosphate + 0.0030965 Ubiquinone-8 + 0.0030965 Riboflavin + RNA transcription + 0.17946 L-serine + 0.0030965 Siroheme + 0.0030965 sulfate + 0.0030965 Spermidine + 0.0030965 5,6,7,8-Tetrahydrofolate + 0.0030965 Thiamine diphosphate + 0.21107 L-threonine + 0.047202 L-tryptophan + 0.12068 L-tyrosine + 0.025011 Undecaprenyl diphosphate + 0.090832 UTP + 0.35223 L-valine + 0.0030965 Zinc -> 0.025011 Peptidoglycan polymer (n-1 subunits) + 40 ADP + 0.0030965 apoprotein + Produced biomass + 0.0030965 Cobinamide + 0.0030965 5,6-Dimethylbenzimidazole + 40 H+ + 39.9969 phosphate + 0.4846 Diphosphate  (cytosol)

Genes: 568816.8.peg.1775, 568816.8.peg.1774, 568816.8.peg.1770, 568816.8.peg.1771, 568816.8.peg.1772, 568816.8.peg.1776, 568816.8.peg.1769